reductive TCA cycle I in an organism or community that the file does not name
Subsystem of output_orthofinder_from_CFT073 (PaulineGHG/aucomana), a genome-scale metabolic model of an organism or community that the file does not name. It holds 9 reactions and 18 genes.

- citrate <=> cis-aconitate + H2O in the cytosol. Aconitate hydratase 2, encoded by (LF82_0018) or (LF82_0019).
- cis-aconitate + H2O <=> D-threo-isocitrate in the cytosol. cis-aconitate hydratase, encoded by (LF82_0018) or (LF82_0019).
- D-threo-isocitrate + NADP+ <=> 2-oxoglutarate + CO2 + NADPH in the cytosol. Isocitrate dehydrogenase (NADP), encoded by LF82_1086.
- (S)-malate <=> H2O + fumarate in the cytosol. Fumarate hydratase class II, encoded by (LF82_0776) or (LF82_0777) or (LF82_0778).
- a menaquinol + fumarate <=> a menaquinone + succinate in the cytosol. Fumarate reductase 13 kDa hydrophobic protein, encoded by (LF82_0735) or (LF82_0733) or (LF82_0732) or (LF82_0734).
- succinate + CoA + ATP <=> succinyl-CoA + ADP + phosphate in the cytosol. Succinyl-CoA synthetase, encoded by (LF82_2197) or (LF82_644) or (LF82_643) or (LF82_2198).
- (S)-malate + NAD+ <=> oxaloacetate + NADH + H+ in the cytosol. NAD-dependent malic enzyme, encoded by (LF82_1284) or (LF82_1254).
- H2O + ATP + pyruvate <=> 2 H+ + phosphate + phosphoenolpyruvate + AMP in the cytosol. Phosphoenolpyruvate synthase, encoded by LF82_1709.
- phosphoenolpyruvate + hydrogencarbonate => phosphate + oxaloacetate in the cytosol. Phosphoenolpyruvate carboxylase, encoded by LF82_1696.

Genes: LF82_0018, LF82_0019, LF82_0776, LF82_0777, LF82_0778, LF82_1086, LF82_1284, LF82_1254, LF82_1696, LF82_1709, LF82_0735, LF82_0733, LF82_0732, LF82_0734, LF82_2197, LF82_644, LF82_643, LF82_2198